One subsystem of Path2Models BMID000000141638, a genome-scale metabolic model of Lactococcus lactis subsp. cremoris (strain SK11): 7 reactions and 7 genes.
The model assigns no subsystems; reactions are grouped by the KEGG pathway of their KEGG reaction, so a group may be only a fragment of its pathway. Arrows are two-way because the pipeline did not curate directions.

reaction | equation | compartment | EC | gene rule | PMID
D-Ribulose-5-phosphate 3-epimerase | D-xylulose 5-phosphate(2-) ⇌ D-ribulose 5-phosphate(2-) | intracellular | 5.1.3.1 | LACR_1639 or LACR_2195 | -
D-xylose aldose-ketose-isomerase | D-xylose ⇌ D-Xylulose | intracellular | 5.3.1.5 | LACR_1596 | -
UTP:alpha-D-glucose-1-phosphate uridylyltransferase | H(+) + diphosphate(3-) + UDP-D-glucose(2-) ⇌ H(+) + UTP (3-) + alpha-D-glucose 1-phosphate(2-) | intracellular | 2.7.7.9 | LACR_1462 | -
D-glucuronate aldose-ketose-isomerase | D-glucopyranuronate ⇌ D-fructuronate | intracellular | 5.3.1.12 | LACR_1742 | -
D-Mannonate:NAD+ 5-oxidoreductase | H(+) + NADH(2-) + D-fructuronate ⇌ D-mannonate + NAD(+) | intracellular | 1.1.1.57 | LACR_1746 | -
D-mannonate hydro-lyase | H2O + 2-dehydro-3-deoxy-D-gluconate ⇌ D-mannonate | intracellular | 4.2.1.8 | LACR_1745 | -
D-Galacturonate aldose-ketose-isomerase | D-Tagaturonate ⇌ alpha-D-galacturonate | intracellular | 5.3.1.12 | LACR_1742 | -

Subsystem: Pentose and glucuronate interconversions